One subsystem of AGORA2 Escherichia coli MP021552 8, a genome-scale metabolic model of Escherichia coli MP021552 8, version 2.01: 4 reactions and 7 genes.

1. Diphosphomevalonate Decarboxylase, Cytosol
   (R)-5-Diphosphomevalonate + ATP → ADP + Carbon dioxide + Isopentenyl diphosphate + hydrogenphosphate  (cytosol)
   Genes: WP_000137662.1

2. Isopentenyl-Diphosphate D-Isomerase, EC 5.3.3.2
   Isopentenyl diphosphate ⇌ Dimethylallyl diphosphate  (cytosol)
   Genes: WP_001192804.1 or ECMP0215528_RS16510

3. (2E,6E)-farnesyl-diphosphate diphosphate-lyase(alpha-farnesene-forming)
   Farnesyl diphosphate ⇌ alpha-Farnesene + Diphosphate  (cytosol)
   Genes: WP_000918470.1 or ECMP0215528_RS13525

4. Mevalonate Kinase (ATP) Cytosol
   ATP + (R)-mevalonate → (R)-5-phosphonatomevalonate(3-) + ADP + proton  (cytosol)
   Genes: WP_001219312.1 or ECMP0215528_RS13630

Genes: WP_000137662.1, WP_000918470.1, ECMP0215528_RS13525, WP_001192804.1, ECMP0215528_RS16510, WP_001219312.1, ECMP0215528_RS13630

Subsystem: Squalene and cholesterol synthesis